lysine synthesis in an organism or community that the file does not name
Subsystem of Model Exported from COBRA Toolbox (emilpaulitz/PCM), a genome-scale metabolic model of an organism or community that the file does not name. It holds 4 reactions and 4 genes.

1. Tetrahydrodipicolinate synthase (DHDPS_h), EC 4.3.3.7
   Pyruvate + Aspartate 4-semialdehyde + 0.020126 prot_G00595 → H2O, water + H+, proton + (2S,4S)-4-Hydroxy-2,3,4,5-tetrahydrodipicolinate  (chloroplast)
   Genes: ATAre_6_2G44150

2. DAP aminotransferase (DAPAT_h), EC 2.6.1.83
   H2O, water + Glutamate + H+, proton + 2,3,4,5-Tetrahydrodipicolinate + 0.614254 prot_G01194 → alpha-Ketoglutarate, 2-Oxoglutarate + Diaminopimelate  (chloroplast)
   Genes: ATAre_6_4G40790

3. DAP decarboxylase (DAPDC_h_EXP_1), EC 4.1.1.20
   H+, proton + meso-Diaminopimelate + 0.795421 prot_G00646 → CO2, carbon dioxide + Lysine  (chloroplast)
   Genes: ATAre_6_3G23380

4. DAP decarboxylase (DAPDC_h_EXP_2), EC 4.1.1.20
   H+, proton + meso-Diaminopimelate + 0.804402 prot_G01333 → CO2, carbon dioxide + Lysine  (chloroplast)
   Genes: ATAre_6_5G20080